Glycolysis / Gluconeogenesis in an organism or community that the file does not name
Subsystem of GCF_001718855.1 (allons42/eBiota), a genome-scale metabolic model of an organism or community that the file does not name. It holds 20 reactions and 27 genes.
The model file names no subsystems; reactions are grouped by the subsystem or pathway that their identifiers have in BiGG, VMH, KEGG or MetaCyc, so a group may be only a fragment of its pathway.

1. Alcohol dehydrogenase (ethanol, NADP), EC 1.1.1.1, 1.1.1.184, 1.1.1.2
   Ethanol + NADP+ ⇌ Acetaldehyde + H+ + NADPH  (cytosol)
   Genes: WP_059888177.1 or WP_069269532.1

2. Enolase, EC 4.2.1.11
   D-Glycerate 2-phosphate ⇌ H2O + Phosphoenolpyruvate  (cytosol)
   Genes: WP_006478406.1

3. Pyruvate kinase, EC 2.7.1.40
   ADP + H+ + Phosphoenolpyruvate → ATP + Pyruvate  (cytosol)
   Genes: WP_042586210.1 or WP_069270010.1

4. Pyruvate dehydrogenase, EC 2.3.1.12
   CoA + NAD+ + Pyruvate → Acetyl-CoA + CO2 + NADH  (cytosol)
   Genes: WP_045567493.1 or WP_059850160.1 or (WP_045567493.1 and WP_069270107.1) or (WP_059662834.1 and WP_069270379.1) or (WP_045567493.1 and WP_059662834.1 and WP_069270379.1)

5. Phosphoenolpyruvate synthase, EC 2.7.9.2
   ATP + H2O + Pyruvate → AMP + 2 H+ + Phosphoenolpyruvate + Phosphate  (cytosol)
   Genes: WP_059487342.1

6. Fructose-bisphosphate aldolase, EC 4.1.2.13
   D-Fructose 1,6-bisphosphate ⇌ Dihydroxyacetone phosphate + Glyceraldehyde 3-phosphate  (cytosol)
   Genes: WP_029226734.1 or WP_042586209.1

7. Triose-phosphate isomerase, EC 5.3.1.1
   Dihydroxyacetone phosphate ⇌ Glyceraldehyde 3-phosphate  (cytosol)
   Genes: WP_069270421.1

8. Glyceraldehyde-3-phosphate dehydrogenase, EC 1.2.1.59
   Glyceraldehyde 3-phosphate + NAD+ + Phosphate ⇌ 3-Phospho-D-glyceroyl phosphate + H+ + NADH  (cytosol)
   Genes: WP_010091320.1

9. Phosphoglycerate kinase, EC 2.7.2.3
   3-Phospho-D-glycerate + ATP ⇌ 3-Phospho-D-glyceroyl phosphate + ADP  (cytosol)
   Genes: WP_042586211.1 or WP_069270421.1

10. Fructose-bisphosphatase, EC 3.1.3.11
   D-Fructose 1,6-bisphosphate + H2O → D-Fructose 6-phosphate + Phosphate  (cytosol)
   Genes: WP_042583393.1

11. Glucose 6 phosphate isomerase, EC 5.3.1.9
   Beta D glucose 6 phosphate ⇌ D-Fructose 6-phosphate  (cytosol)
   Genes: WP_042584226.1

12. Glucose-6-phosphate isomerase, EC 5.3.1.9
   D-Glucose 6-phosphate ⇌ D-Fructose 6-phosphate  (cytosol)
   Genes: WP_042584226.1

13. Hexokinase (D-glucose:ATP), EC 2.7.1.2
   ATP + D-Glucose → ADP + D-Glucose 6-phosphate + H+  (cytosol)
   Genes: WP_042583358.1 or WP_059713073.1 or WP_059718281.1

14. PEPCK re, EC 4.1.1.32
   GTP + Oxaloacetate → CO2 + GDP + Phosphoenolpyruvate  (cytosol)
   Genes: WP_059955236.1

15. Phosphoglycerate mutase, EC 5.4.2.12
   D-Glycerate 2-phosphate ⇌ 3-Phospho-D-glycerate  (cytosol)
   Genes: WP_010090589.1 or WP_060153983.1

16. 1,4-alpha-glucan branching enzyme (glycogen -> bglycogen), EC 2.4.1.18
   Glycogen → Branching glycogen  (cytosol)
   Genes: WP_069271345.1

17. Glycogen debranching enzyme (bglycogen -> glycogen), EC 2.4.1.18
   Branching glycogen → Glycogen  (cytosol)
   Genes: WP_069271346.1

18. Glycogen phosphorylase
   Glycogen + Phosphate → D-Glucose 1-phosphate  (cytosol)

19. Glucose-1-phosphate adenylyltransferase, EC 2.7.7.27
   ATP + D-Glucose 1-phosphate + H+ → ADPglucose + Diphosphate  (cytosol)
   Genes: WP_060119988.1

20. Glycogen synthase (ADPGlc), EC 2.4.1.21
   ADPglucose → ADP + Glycogen + H+  (cytosol)